# Cardiolipin Biosynthesis CL(14:1(11Z)/14:1(9Z)/18:1(9Z)/26:1(11Z)) (PW009661)

Organism: Saccharomyces cerevisiae S288C
Source: YMDB

## Proteins
Probable 1-acyl-sn-glycerol-3-phosphate acyltransferase (SLC1, YDL052C, P33333); Glycerol-3-phosphate O-acyltransferase 1 (GPT1, YBL011W, P32784); Glycerol-3-phosphate O-acyltransferase 2 (GPT2, YKR067W, P36148); Lysophospholipid acyltransferase (ALE1, YOR175C, Q08548); CDP-diacylglycerol--glycerol-3-phosphate 3-phosphatidyltransferase (PGS1, YCL004W, P25578); Phosphatidate cytidylyltransferase (CDS1, YBR029C, P38221); Cardiolipin synthase (CRD1, YDL142C, Q07560); Lipase 5 (TGL5, YOR081C, Q12043); Lipase 4 (TGL4, YKR089C, P36165); Phosphatidylglycerophosphatase GEP4, mitochondrial (GEP4, YHR100C, P38812); Taz1p (N1NWI7); Cld1p (N1P9W4); Mitochondrial distribution and morphology protein 35 (MDM35, YKL053C-A, O60200); Mitochondrial distribution and morphology protein 10 (MDM10, YAL010C, P18409); Maintenance of mitochondrial morphology protein 1 (MMM1, YLL006W, P41800); Mitochondrial distribution and morphology protein 34 (MDM34, YGL219C, P53083); Phosphatidate cytidylyltransferase, mitochondrial (TAM41, YGR046W, P53230); Protein UPS1, mitochondrial (UPS1, YLR193C, Q05776); Lysophosphatidic acid:oleoyl-CoA acyltransferase 1 (LOA1, YPR139C, Q06508); Mitochondrial distribution and morphology protein 12 (MDM12, YOL009C, Q92328)

## Metabolites
Coenzyme A; Glycerol 3-phosphate; Pyrophosphate; LPA(16:0/0:0); Cytidine triphosphate; Palmityl-CoA; Dihydroxyacetone phosphate; Cytidine monophosphate; NADPH; NADP; hexadec-2-enoyl-CoA; palmitoyl-CoA; hydron; water; phosphate; PA(16:0/16:1(9Z)); CL(14:1(11Z)/14:1(9Z)/18:1(9Z)/26:1(11Z)); 1-MLCL(0:0/16:0/16:0/16:0); 2-MLCL(16:0/16:0/16:0/0:0); CDP-DG(14:1(11Z)/14:1(9Z)); CDP-DG(18:1(9Z)/26:1(11Z)); PA(14:1(11Z)/14:1(9Z)); PGP(16:0/16:0); PG(16:0/16:0); Glycerone phosphate

## Reactions of these enzymes among the pathway's metabolites
1. PA(14:1(11Z)/14:1(9Z)) + Hydrogen Ion + Cytidine triphosphate => Pyrophosphate + CDP-DG(14:1(11Z)/14:1(9Z)); enzyme: Phosphatidate cytidylyltransferase (CDS1), Phosphatidate cytidylyltransferase, mitochondrial (TAM41)
2. CDP-DG(14:1(11Z)/14:1(9Z)) + Glycerol 3-phosphate => PGP(16:0/16:0) + Hydrogen Ion + Cytidine monophosphate; enzyme: CDP-diacylglycerol--glycerol-3-phosphate 3-phosphatidyltransferase (PGS1)
3. PGP(16:0/16:0) + water => phosphate + PG(16:0/16:0); enzyme: Phosphatidylglycerophosphatase GEP4, mitochondrial (GEP4)
4. PG(16:0/16:0) + CDP-DG(18:1(9Z)/26:1(11Z)) => Cytidine monophosphate + Hydrogen Ion + CL(14:1(11Z)/14:1(9Z)/18:1(9Z)/26:1(11Z)); enzyme: Cardiolipin synthase (CRD1)
5. CL(14:1(11Z)/14:1(9Z)/18:1(9Z)/26:1(11Z)) => 1-MLCL(0:0/16:0/16:0/16:0); enzyme: Cld1p (N1P9W4)
6. 2-MLCL(16:0/16:0/16:0/0:0) => CL(14:1(11Z)/14:1(9Z)/18:1(9Z)/26:1(11Z)); enzyme: Taz1p (N1NWI7)